Pathway: Bacterial chemotaxis - Serratia sp. AS13
KEGG pathway sra02030
Organism: Serratia sp. AS13 (Prokaryotes > Bacteria > Enterobacteria > Serratia)
Projected from a reference pathway through KEGG orthologs, so not all of it need apply to this organism.
Class: Cellular Processes > Cell motility

[Interactions and regulation (reference wiring, genes placed by orthology)]
  SerAS13_3078 [cheA] activates SerAS13_3071 [cheY] and SerAS13_3072 [cheB] by phosphorylation.
  SerAS13_3072 [cheB] activates and inhibits SerAS13_0403 [tsr] group (SerAS13_0403 [tsr], SerAS13_3075 [tsr], SerAS13_0039 [tar], SerAS13_3074 [tap]) by demethylation.
  SerAS13_0403 [tsr] group activates the complex of SerAS13_3077 [cheW] + SerAS13_3078 [cheA].
  SerAS13_3071 [cheY] acts indirectly on the complex of SerAS13_3042 [fliN] + SerAS13_3041 [fliM] + SerAS13_3034 [fliG].
  The complex of SerAS13_3042 [fliN] + SerAS13_3041 [fliM] + SerAS13_3034 [fliG] acts indirectly on the complex of SerAS13_3080 [motA] + SerAS13_3079 [motB].
  SerAS13_3073 [cheR] activates and inhibits SerAS13_0403 [tsr] group by methylation.
  SerAS13_3070 [cheZ] inhibits SerAS13_3071 [cheY] by dephosphorylation.
  SerAS13_3042 [fliN] inhibits SerAS13_3071 [cheY] by dephosphorylation.
  Maltose activates SerAS13_4575 [malE].
  SerAS13_4575 [malE] activates SerAS13_0039 [tar].
  SerAS13_0039 [tar] activates the complex of SerAS13_3077 [cheW] + SerAS13_3078 [cheA].
  D-Ribose activates SerAS13_0953 [rbsB] group (SerAS13_0953 [rbsB], SerAS13_2369 [rbsB], SerAS13_2516 [rbsB], SerAS13_4138 [rbsB], SerAS13_4985 [rbsB]).
  D-Galactose activates SerAS13_1533 [mglB].
  Dipeptide activates SerAS13_0099 [dppA]/SerAS13_0898 [dppA]/SerAS13_3626 [dppA].
  SerAS13_0099 [dppA]/SerAS13_0898 [dppA]/SerAS13_3626 [dppA] activates SerAS13_3074 [tap].
  SerAS13_3074 [tap] activates the complex of SerAS13_3077 [cheW] + SerAS13_3078 [cheA].
  Serine activates SerAS13_0403 [tsr]/SerAS13_3075 [tsr].
  SerAS13_0403 [tsr]/SerAS13_3075 [tsr] activates the complex of SerAS13_3077 [cheW] + SerAS13_3078 [cheA].
  L-Aspartate activates SerAS13_0039 [tar].

[Genes]
  SerAS13_0403: methyl-accepting chemotaxis sensory transducer [K05874]
  SerAS13_3075: methyl-accepting chemotaxis sensory transducer [K05874]
  SerAS13_0039: methyl-accepting chemotaxis sensory transducer [K05875]
  SerAS13_3074: methyl-accepting chemotaxis sensory transducer [K05877]
  SerAS13_4575: extracellular solute-binding protein family 1 [K10108]
  SerAS13_0953: periplasmic binding protein/LacI transcriptional regulator [K10439]
  SerAS13_2369: periplasmic binding protein/LacI transcriptional regulator [K10439]
  SerAS13_2516: periplasmic binding protein/LacI transcriptional regulator [K10439]
  SerAS13_4138: hypothetical protein [K10439]
  SerAS13_4985: periplasmic binding protein/LacI transcriptional regulator [K10439]
  SerAS13_1533: periplasmic binding protein/LacI transcriptional regulator [K10540]
  SerAS13_0099: ABC-type transporter, periplasmic subunit [K12368]
  SerAS13_0898: ABC-type transporter, periplasmic subunit [K12368]
  SerAS13_3626: ABC-type transporter, periplasmic subunit [K12368]
  SerAS13_3078: CheA signal transduction histidine kinase [K03407; EC 2.7.13.3]
  SerAS13_3077: CheW protein [K03408]
  SerAS13_3071: response regulator receiver protein [K03413]
  SerAS13_3070: chemotaxis phosphatase, CheZ [K03414]
  SerAS13_3072: response regulator receiver modulated CheB methylesterase [K03412; EC 3.1.1.61, 3.5.1.44]
  SerAS13_3073: MCP methyltransferase, CheR-type [K00575; EC 2.1.1.80]
  SerAS13_3034: flagellar motor switch protein FliG [K02410]
  SerAS13_3041: flagellar motor switch protein FliM [K02416]
  SerAS13_3042: flagellar motor switch protein FliN [K02417]
  SerAS13_3080: flagellar motor stator protein MotA [K02556]
  SerAS13_3079: OmpA/MotB domain protein [K02557]
